A KEGG organism pathway
Organism: Sphingomonas sp. FARSPH (Prokaryotes > Bacteria > Alphaproteobacteria > Sphingomonas)
Projected from a reference pathway through KEGG orthologs, so not all of it need apply to this organism.

Reactions:
2-Oxo-2,3-dihydrofuran-5-acetate => 3-Oxoadipate. 2-Oxo-2,3-dihydrofuran-5-acetate + H2O <=> 3-Oxoadipate (R02991, EC 3.1.1.24). Catalysed by 3-oxoadipate enol-lactonase: DM480_12040.
Cyclohexane-1-carboxylate => trans-4-Hydroxycyclohexanecarboxylate. Cyclohexane-1-carboxylate + 2 Reduced ferredoxin + Oxygen + 2 H+ <=> trans-4-Hydroxycyclohexanecarboxylate + 2 Oxidized ferredoxin + H2O (R13327, EC 1.14.15.40). Catalysed by 3-phenylpropionate/trans-cinnamate dioxygenase ferredoxin reductase component: DM480_04600, DM480_04945; ferredoxin, 2Fe-2S: DM480_11285.
2-Hydroxy-2,4-pentadienoate => 4-Hydroxy-2-oxopentanoate. 2-Hydroxy-2,4-pentadienoate + H2O <=> 4-Hydroxy-2-oxopentanoate (R02601, EC 4.2.1.80). Catalysed by 2-keto-4-pentenoate hydratase: DM480_04900.
4-Hydroxy-2-oxopentanoate => Acetaldehyde + Pyruvate. Acetaldehyde + Pyruvate <=> 4-Hydroxy-2-oxopentanoate (R00750, EC 4.1.3.39). Catalysed by 4-hydroxy 2-oxovalerate aldolase: dmpG (DM480_04890).
Acetaldehyde <=> Acetyl-CoA. Acetaldehyde + CoA + NAD+ <=> Acetyl-CoA + NADH + H+ (R00228, EC 1.2.1.10). Catalysed by acetaldehyde dehydrogenase: DM480_04895.
2-Hydroxymuconate <=> gamma-Oxalocrotonate (R03966, EC 5.3.2.6). Catalysed by 4-oxalocrotonate tautomerase: DM480_02575.
3-Oxoadipyl-CoA => Succinyl-CoA + Acetyl-CoA. Succinyl-CoA + Acetyl-CoA <=> CoA + 3-Oxoadipyl-CoA (R00829, EC 2.3.1.16, 2.3.1.174). Catalysed by acetyl-CoA acyltransferase: DM480_03235, DM480_15455; 3-oxoadipyl-CoA thiolase: pcaF (DM480_01460).
3-Hydroxypimeloyl-CoA => 3-Oxopimeloyl-CoA. 3-Hydroxypimeloyl-CoA + NAD+ <=> 3-Oxopimeloyl-CoA + NADH + H+ (R05305, EC 1.1.1.35). Catalysed by 3-hydroxyacyl-CoA dehydrogenase: DM480_00055, DM480_15460.
3-Oxopimeloyl-CoA => Glutaryl-CoA. 3-Oxopimeloyl-CoA + CoA <=> Glutaryl-CoA + Acetyl-CoA (R05586, EC 2.3.1.16). Catalysed by acetyl-CoA acyltransferase: DM480_03235, DM480_15455.
Glutaryl-CoA => Crotonoyl-CoA. Glutaryl-CoA + Electron-transferring flavoprotein <=> Crotonoyl-CoA + Reduced electron-transferring flavoprotein + CO2 (R02488, EC 1.3.8.6). Catalysed by glutaryl-CoA dehydrogenase: DM480_12225.
Crotonoyl-CoA => (S)-3-Hydroxybutanoyl-CoA. (S)-3-Hydroxybutanoyl-CoA <=> Crotonoyl-CoA + H2O (R03026, EC 4.2.1.17). Catalysed by enoyl-CoA hydratase: DM480_09845.
(S)-3-Hydroxybutanoyl-CoA => Acetoacetyl-CoA. (S)-3-Hydroxybutanoyl-CoA + NADP+ <=> Acetoacetyl-CoA + NADPH + H+ (R01976, EC 1.1.1.157). Catalysed by 3-hydroxybutyryl-CoA dehydrogenase: DM480_06005.
Acetoacetyl-CoA => Acetyl-CoA. 2 Acetyl-CoA <=> CoA + Acetoacetyl-CoA (R00238, EC 2.3.1.16, 2.3.1.9). Catalysed by acetyl-CoA C-acetyltransferase: DM480_03235, DM480_03820, DM480_13260; acetyl-CoA acyltransferase: DM480_03235, DM480_15455.

This pathway is Benzoate degradation - Sphingomonas sp. FARSPH.
KEGG pathway sphf00362
Class: Metabolism > Xenobiotics biodegradation and metabolism
